One subsystem of EMBL GEMs Ruminococcus faecis JCM 15917, a genome-scale metabolic model of Ruminococcus faecis JCM 15917: 3 reactions and 2 genes.
The model file names no subsystems; reactions are grouped by the subsystem or pathway that their identifiers have in BiGG, VMH, KEGG or MetaCyc, so a group may be only a fragment of its pathway.

reaction | equation | compartment | EC | gene rule | PMID
2C-methyl-D-erythritol 2,4 cyclodiphosphate dehydratase | 2-C-methyl-D-erythritol 2,4-cyclodiphosphate + H+ + Ferredoxin (reduced form 4:2) => 1-hydroxy-2-methyl-2-(E)-butenyl 4-diphosphate + H2O + Ferredoxin (oxidized form 4:2) | cytosol | - | WP_054751050.1 | -
5,10-methylenetetrahydrofolate reductase (FADH2) | FADH2 + H+ + 5,10-Methylenetetrahydrofolate => 5-Methyltetrahydrofolate + FAD | cytosol | 1.7.99.5 | - | -
Phosphopantothenate-cysteine ligase | D-4'-Phosphopantothenate + CTP + L-Cysteine => N-((R)-4-Phosphopantothenoyl)-L-cysteine + CDP + H+ + Phosphate | cytosol | 6.3.2.5 | WP_054752692.1 | -

Subsystem: Vitamins and Cofactor Biosynthesis